Lactobacillus mellis strain Hon2 (Tjmoutinho/Lactobacillus): Valine, leucine and isoleucine degradation
Organism: Bombilactobacillus mellis
5 reactions and 3 genes.
The model file names no subsystems; reactions are grouped by the subsystem or pathway that their identifiers have in BiGG, VMH, KEGG or MetaCyc, so a group may be only a fragment of its pathway.

1. (2S,3S)-3-hydroxy-2-methylbutanoyl-CoA:NAD+ oxidoreductase (rxn02933_c), EC 1.1.1.178, 1.1.1.35
   NAD + 2-methyl-3-hydroxy-butyryl-CoA <=> NADH + H+ + 2-Methylacetoacetyl-CoA  (cytosol)
   Genes: 1218508_._4_._peg_._153 or 1218508_._4_._peg_._153

2. acetyl-CoA:propanoyl-CoA 2-C-acetyltransferase (rxn00676_c), EC 2.3.1.16, 2.3.1.9
   Acetyl-CoA + Propionyl-CoA <=> CoA + 2-Methylacetoacetyl-CoA  (cytosol)
   Genes: 1218508_._4_._peg_._1232

3. L-Isoleucine:2-oxoglutarate aminotransferase (rxn01575_c), EC 2.6.1.42
   2-Oxoglutarate + L-Isoleucine <=> L-Glutamate + 3MOP  (cytosol)
   Genes: 1218508_._4_._peg_._1244

4. L-Valine:2-oxoglutarate aminotransferase (rxn00903_c), EC 2.6.1.42, 2.6.1.6
   2-Oxoglutarate + L-Valine <=> L-Glutamate + 3-Methyl-2-oxobutanoate  (cytosol)
   Genes: 1218508_._4_._peg_._1244

5. L-Leucine:2-oxoglutarate aminotransferase (rxn00806_c), EC 2.6.1.42, 2.6.1.6, 2.6.1.67
   2-Oxoglutarate + L-Leucine <=> L-Glutamate + 4MOP  (cytosol)
   Genes: 1218508_._4_._peg_._1244

Genes: 1218508_._4_._peg_._153, 1218508_._4_._peg_._1244, 1218508_._4_._peg_._1232